Metabolic pathways - Marinovum algicola (part 7 of 9)
KEGG pathway malg01100
Organism: Marinovum algicola (Prokaryotes > Bacteria > Alphaproteobacteria > Marinovum)
Genes are placed on KEGG's reference pathway by orthology. The organism may not use every step.

Further reactions:
- 5'-Methylthioadenosine <=> 5'-S-Methyl-5'-thioinosine. 5'-Methylthioadenosine + H2O <=> 5'-S-Methyl-5'-thioinosine + Ammonia (R09660, EC 3.5.4.31). Catalysed by 5-methylthioadenosine/S-adenosylhomocysteine deaminase: MALG_00948.
- Succinate semialdehyde <=> 2,4-Dihydroxyhept-2-enedioate. Succinate semialdehyde + Pyruvate <=> 2,4-Dihydroxyhept-2-enedioate (R01647, EC 4.1.2.52). Catalysed by 4-hydroxy-2-oxoheptanedioate aldolase: MALG_00061, MALG_01100, MALG_04491.
- 2-Methylpropanoyl-CoA <=> 2-Methylprop-2-enoyl-CoA. 2-Methylpropanoyl-CoA + Acceptor <=> 2-Methylprop-2-enoyl-CoA + Reduced acceptor (R02661, EC 1.3.8.7). Catalysed by acyl-CoA dehydrogenase: MALG_00398, MALG_01857, MALG_03723, MALG_03756, MALG_03763, MALG_03776, MALG_03803, MALG_03817, MALG_03850, MALG_03863, MALG_04446.
- 2-Methylprop-2-enoyl-CoA <=> (S)-3-Hydroxyisobutyryl-CoA. 2-Methylprop-2-enoyl-CoA + H2O <=> (S)-3-Hydroxyisobutyryl-CoA (R04224, EC 4.2.1.17). Catalysed by 3-hydroxyacyl-CoA dehydrogenase / enoyl-CoA hydratase / 3-hydroxybutyryl-CoA epimerase: MALG_00279, MALG_02529.
- (S)-3-Hydroxyisobutyrate <=> (S)-Methylmalonate semialdehyde. (S)-3-Hydroxyisobutyrate + NAD+ <=> (S)-Methylmalonate semialdehyde + NADH + H+ (R05066, EC 1.1.1.31). Catalysed by 3-hydroxyisobutyrate dehydrogenase: MALG_01459, MALG_01801, MALG_01964.
- (S)-Methylmalonate semialdehyde <=> Propanoyl-CoA. (S)-Methylmalonate semialdehyde + CoA + NAD+ <=> Propanoyl-CoA + CO2 + NADH + H+ (R00935, EC 1.2.1.27). Catalysed by malonate-semialdehyde dehydrogenase (acetylating) / methylmalonate-semialdehyde dehydrogenase: MALG_01958.
- (S)-Methylmalonate semialdehyde <=> Methylmalonate. (S)-Methylmalonate semialdehyde + NAD+ + H2O <=> Methylmalonate + NADH + H+ (R03869, EC 1.2.1.3). Catalysed by aldehyde dehydrogenase (NAD+): MALG_00387, MALG_03430, MALG_03453.
- (S)-Methylmalonate semialdehyde <=> L-3-Aminoisobutanoate. L-3-Aminoisobutanoate + 2-Oxoglutarate <=> (S)-Methylmalonate semialdehyde + L-Glutamate (R04188, EC 2.6.1.22). Catalysed by 4-aminobutyrate aminotransferase / (S)-3-amino-2-methylpropionate transaminase / 5-aminovalerate transaminase: MALG_01141.
- 2-Methylpropanoyl-CoA <=> [Dihydrolipoyllysine-residue (2-methylpropanoyl)transferase] S-(2-methylpropanoyl)dihydrolipoyllysine. 2-Methylpropanoyl-CoA + Enzyme N6-(dihydrolipoyl)lysine <=> CoA + [Dihydrolipoyllysine-residue (2-methylpropanoyl)transferase] S-(2-methylpropanoyl)dihydrolipoyllysine (R02662, EC 2.3.1.168). Catalysed by 2-oxoisovalerate dehydrogenase E2 component (dihydrolipoyl transacylase): MALG_04600.
- Phenylpyruvate <=> 2-Hydroxyphenylacetate. Phenylpyruvate + Oxygen <=> 2-Hydroxyphenylacetate + CO2 (R01372, EC 1.13.11.27). Catalysed by 4-hydroxyphenylpyruvate dioxygenase: MALG_01119.
- D-Phenylalanine <=> Phenylpyruvate. D-Phenylalanine + 2-Oxoglutarate <=> Phenylpyruvate + D-Glutamate (R01582, EC 2.6.1.21). Catalysed by D-alanine transaminase: MALG_03005.
- 2-Phenylacetamide <=> Phenylacetic acid. 2-Phenylacetamide + H2O <=> Phenylacetic acid + Ammonia (R02540, EC 3.5.1.4). Catalysed by amidase: MALG_04034, MALG_04036.
- Phenylacetic acid <=> Phenylacetaldehyde. Phenylacetaldehyde + NAD+ + H2O <=> Phenylacetic acid + NADH + H+ (R02536, EC 1.2.1.39). Catalysed by phenylacetaldehyde dehydrogenase: MALG_04872.
- Benzene-1,2,4-triol <=> 2-Maleylacetate. Benzene-1,2,4-triol + Oxygen <=> 2-Maleylacetate (R03891, EC 1.13.11.37). Catalysed by hydroxyquinol 1,2-dioxygenase: MALG_01196.
- Benzene-1,2,4-triol <=> 3-Hydroxy-cis,cis-muconate. Benzene-1,2,4-triol + Oxygen <=> 3-Hydroxy-cis,cis-muconate (R04061, EC 1.13.11.37). Catalysed by hydroxyquinol 1,2-dioxygenase: MALG_01196.
- 3-Fumarylpyruvate <=> Fumarate + Pyruvate. 3-Fumarylpyruvate + H2O <=> Fumarate + Pyruvate (R01085, EC 3.7.1.20). Catalysed by fumarylpyruvate hydrolase: MALG_01183.
- L-Phenylalanine <=> 2-Phenylacetamide. L-Phenylalanine + Oxygen <=> 2-Phenylacetamide + CO2 (R00698, EC 1.11.1.21). Catalysed by catalase-peroxidase: MALG_01269, MALG_03117.
- L-Phenylalanine <=> Phenethylamine. L-Phenylalanine <=> Phenethylamine + CO2 (R00699, EC 4.1.1.28). Catalysed by aromatic-L-amino-acid/L-tryptophan decarboxylase: MALG_00130.
- L-Phenylalanine <=> L-Tyrosine. Tetrahydrobiopterin + L-Phenylalanine + Oxygen <=> Dihydrobiopterin + L-Tyrosine + H2O (R01795, EC 1.14.16.1). Catalysed by phenylalanine-4-hydroxylase: MALG_01429.
- L-Tyrosine + 3,4-Dihydroxy-L-phenylalanine <=> Dopaquinone. 3,4-Dihydroxy-L-phenylalanine + L-Tyrosine + Oxygen <=> Dopaquinone + 3,4-Dihydroxy-L-phenylalanine + H2O (R02078, EC 1.14.18.1). Catalysed by tyrosinase: MALG_04738.
- 4-Hydroxyphenylacetaldehyde <=> 4-Hydroxyphenylacetate. 4-Hydroxyphenylacetaldehyde + NAD+ + H2O <=> 4-Hydroxyphenylacetate + NADH + H+ (R02695, EC 1.2.1.39). Catalysed by phenylacetaldehyde dehydrogenase: MALG_04872.
- 4-Hydroxyphenylacetate <=> 3,4-Dihydroxyphenylacetate. 4-Hydroxyphenylacetate + Oxygen + NADH + H+ <=> 3,4-Dihydroxyphenylacetate + NAD+ + H2O (R02698, EC 1.14.14.9). Catalysed by 4-hydroxyphenylacetate 3-hydroxylase, reductase component: MALG_04998.
- Mandelonitrile <=> Prunasin. Prunasin + H2O <=> Mandelonitrile + D-Glucose (R02558, EC 3.2.1.21). Catalysed by beta-glucosidase: MALG_02837.
- Prunasin <=> Amygdalin. Prunasin + D-Glucose <=> Amygdalin + H2O (R02985, EC 3.2.1.21). Catalysed by beta-glucosidase: MALG_02837.
- Quercetin <=> Isoquercitrin. Isoquercitrin + H2O <=> Quercetin + beta-D-Glucose (R13065, EC 3.2.1.21). Catalysed by beta-glucosidase: MALG_02837.
- 4-Coumaryl alcohol <=> p-Hydroxyphenyl lignin (R04007, EC 1.11.1.21). Catalysed by catalase-peroxidase: MALG_01269, MALG_03117.
- Coniferyl alcohol <=> Guaiacyl lignin (R02596, EC 1.11.1.21). Catalysed by catalase-peroxidase: MALG_01269, MALG_03117.
- Sinapyl alcohol <=> Syringyl lignin (R03919, EC 1.11.1.21). Catalysed by catalase-peroxidase: MALG_01269, MALG_03117.
- Itaconate <=> Itaconyl-CoA. ATP + Itaconate + CoA <=> ADP + Orthophosphate + Itaconyl-CoA (R02404, EC 6.2.1.5). Catalysed by succinyl-CoA synthetase alpha subunit: MALG_02750; succinyl-CoA synthetase beta subunit: MALG_02749.
- Itaconate <=> Itaconyl-CoA. Succinyl-CoA + Itaconate <=> Succinate + Itaconyl-CoA (R02407, EC 2.8.3.-). Catalysed by itaconate CoA-transferase: MALG_03848.
- 2-Deoxy-5-keto-D-gluconic acid 6-phosphate <=> 2-Deoxy-5-keto-D-gluconic acid. 2-Deoxy-5-keto-D-gluconic acid + ATP <=> 2-Deoxy-5-keto-D-gluconic acid 6-phosphate + ADP (R05661, EC 2.7.1.92). Catalysed by 5-dehydro-2-deoxygluconokinase: MALG_02250, MALG_04894.
- D-Ribulose 5-phosphate <=> D-Ribulose. ATP + D-Ribulose <=> ADP + D-Ribulose 5-phosphate (R01526, EC 2.7.1.47). Catalysed by D-ribulokinase: MALG_04026.
- D-Ribulose <=> Ribitol. Ribitol + NAD+ <=> D-Ribulose + NADH + H+ (R01895, EC 1.1.1.56). Catalysed by ribitol 2-dehydrogenase: MALG_04027.
- GTP <=> GMP. GTP + H2O <=> GMP + Diphosphate (R00426, EC 3.6.1.9). Catalysed by nucleoside triphosphate diphosphatase: MALG_01377.
- GTP <=> Guanosine 3'-diphosphate 5'-triphosphate. ATP + GTP <=> AMP + Guanosine 3'-diphosphate 5'-triphosphate (R00429, EC 2.7.6.5). Catalysed by GTP diphosphokinase / guanosine-3',5'-bis(diphosphate) 3'-diphosphatase: MALG_03215.
- Guanosine 3'-diphosphate 5'-triphosphate <=> Guanosine 3',5'-bis(diphosphate). Guanosine 3'-diphosphate 5'-triphosphate + H2O <=> Guanosine 3',5'-bis(diphosphate) + Orthophosphate (R03409, EC 3.6.1.11, 3.6.1.40). Catalysed by exopolyphosphatase / guanosine-5'-triphosphate,3'-diphosphate pyrophosphatase: MALG_00330, MALG_01923.
- Guanosine 3',5'-bis(diphosphate) <=> GDP. Guanosine 3',5'-bis(diphosphate) + H2O <=> GDP + Diphosphate (R00336, EC 3.1.7.2). Catalysed by GTP diphosphokinase / guanosine-3',5'-bis(diphosphate) 3'-diphosphatase: MALG_03215.
- GDP <=> GTP. GTP + Pyruvate <=> GDP + Phosphoenolpyruvate (R00430, EC 2.7.1.40). Catalysed by pyruvate kinase: MALG_00352.
- Guanine <=> GMP. GMP + Diphosphate <=> Guanine + 5-Phospho-alpha-D-ribose 1-diphosphate (R01229, EC 2.4.2.22, 2.4.2.8). Catalysed by hypoxanthine phosphoribosyltransferase: MALG_01438; xanthine phosphoribosyltransferase: MALG_01554.
- Xanthine <=> Xanthosine 5'-phosphate. Xanthosine 5'-phosphate + Diphosphate <=> Xanthine + 5-Phospho-alpha-D-ribose 1-diphosphate (R02142, EC 2.4.2.22, 2.4.2.8). Catalysed by hypoxanthine phosphoribosyltransferase: MALG_01438; xanthine phosphoribosyltransferase: MALG_01554.
- Xanthosine 5'-phosphate <=> Xanthosine. Xanthosine 5'-phosphate + H2O <=> Xanthosine + Orthophosphate (R02719, EC 3.1.3.5). Catalysed by 5'/3'-nucleotidase: MALG_02322; 5'-nucleotidase / UDP-sugar diphosphatase: MALG_02623.
- Xanthosine <=> Xanthine. Xanthosine + Orthophosphate <=> Xanthine + alpha-D-Ribose 1-phosphate (R02297, EC 2.4.2.1). Catalysed by purine-nucleoside phosphorylase: MALG_02727.
- dGTP <=> dGMP. dGTP + H2O <=> dGMP + Diphosphate (R01855, EC 3.6.1.-). Catalysed by XTP/dITP diphosphohydrolase: MALG_03577.
- dGTP <=> Deoxyguanosine. dGTP + H2O <=> Deoxyguanosine + Triphosphate (R01856, EC 3.1.5.1). Catalysed by dGTPase: MALG_01898.
- Deoxyguanosine <=> dGMP. dGMP + H2O <=> Deoxyguanosine + Orthophosphate (R01968, EC 3.1.3.5, 3.1.3.89). Catalysed by 5'/3'-nucleotidase: MALG_02322; 5'-nucleotidase: MALG_03503; 5'-nucleotidase / UDP-sugar diphosphatase: MALG_02623.
- Deoxyguanosine <=> Guanine. Deoxyguanosine + Orthophosphate <=> Guanine + 2-Deoxy-D-ribose 1-phosphate (R01969, EC 2.4.2.1). Catalysed by purine-nucleoside phosphorylase: MALG_02727.
- Tetrahydrofolate <=> 10-Formyltetrahydrofolate. 10-Formyltetrahydrofolate + H2O <=> Formate + Tetrahydrofolate (R00944, EC 3.5.1.10). Catalysed by formyltetrahydrofolate deformylase: MALG_01997, MALG_04223.
- Folinic acid <=> 5,10-Methenyltetrahydrofolate. ATP + Folinic acid + H+ <=> ADP + Orthophosphate + 5,10-Methenyltetrahydrofolate (R02301, EC 6.3.3.2). Catalysed by 5-formyltetrahydrofolate cyclo-ligase: MALG_00854, MALG_04633.
- Tetrahydrofolate <=> 10-Formyltetrahydrofolate. L-Methionyl-tRNA + 10-Formyltetrahydrofolate <=> Tetrahydrofolate + N-Formylmethionyl-tRNA (R03940, EC 2.1.2.9). Catalysed by methionyl-tRNA formyltransferase: MALG_00566.
- Tetrahydrofolate <=> 5,10-Methenyltetrahydrofolate. 5'-Phosphoribosylglycinamide + 5,10-Methenyltetrahydrofolate + H2O <=> 5'-Phosphoribosyl-N-formylglycinamide + Tetrahydrofolate (R04326, EC 2.1.2.2). Catalysed by phosphoribosylglycinamide formyltransferase 1: MALG_01742.
- L-Methionine <=> Methanethiol. O-Acetyl-L-homoserine + Methanethiol <=> L-Methionine + Acetate (R00651, EC 2.5.1.49). Catalysed by O-acetylhomoserine (thiol)-lyase: MALG_02259.
- Methanethiol <=> Hydrogen sulfide. Methanethiol + Oxygen + H2O <=> Hydrogen sulfide + Formaldehyde + Hydrogen peroxide (R01851, EC 1.8.3.4). Catalysed by methanethiol oxidase: MALG_05024.
- Thiosulfate <=> Sulfite. Thiosulfate + Cyanide ion <=> Sulfite + Thiocyanate (R01931, EC 2.8.1.1). Catalysed by thiosulfate/3-mercaptopyruvate sulfurtransferase: MALG_03111.
- AMP <=> Adenine. AMP + H2O <=> Adenine + D-Ribose 5-phosphate (R00182, EC 3.2.2.4). Catalysed by AMP nucleosidase: MALG_03311.
- Adenosine <=> Adenine. Adenosine + Orthophosphate <=> Adenine + alpha-D-Ribose 1-phosphate (R01561, EC 2.4.2.1). Catalysed by purine-nucleoside phosphorylase: MALG_02727; purine-nucleoside/S-methyl-5'-thioadenosine phosphorylase / adenosine deaminase: MALG_00591.
- ATP <=> AMP. ATP + H2O <=> AMP + Diphosphate (R00087, EC 3.6.1.9). Catalysed by nucleoside triphosphate diphosphatase: MALG_01377.
- dATP <=> dADP. dATP + Pyruvate <=> dADP + Phosphoenolpyruvate (R01138, EC 2.7.1.40). Catalysed by pyruvate kinase: MALG_00352.
- dADP <=> dAMP. ATP + dAMP <=> ADP + dADP (R01547, EC 2.7.4.3). Catalysed by adenylate kinase: MALG_00467, MALG_02536.
- dAMP <=> Deoxyadenosine. dAMP + H2O <=> Deoxyadenosine + Orthophosphate (R02088, EC 3.1.3.5, 3.1.3.89). Catalysed by 5'/3'-nucleotidase: MALG_02322; 5'-nucleotidase: MALG_03503; 5'-nucleotidase / UDP-sugar diphosphatase: MALG_02623.
- Deoxyadenosine <=> Deoxyinosine. Deoxyadenosine + H2O <=> Deoxyinosine + Ammonia (R02556, EC 3.5.4.4). Catalysed by adenosine deaminase: MALG_00685.
- Deoxyadenosine <=> Adenine. Deoxyadenosine + Orthophosphate <=> Adenine + 2-Deoxy-D-ribose 1-phosphate (R02557, EC 2.4.2.1). Catalysed by purine-nucleoside phosphorylase: MALG_02727.
- Sulfite <=> Sulfate. Sulfite + Quinone + H2O <=> Sulfate + Hydroquinone (R11487, EC 1.8.5.6). Catalysed by sulfite dehydrogenase (quinone) subunit SoeA: MALG_01802; sulfite dehydrogenase (quinone) subunit SoeB: MALG_01803; sulfite dehydrogenase (quinone) subunit SoeC: MALG_01804.
- L-Methionine <=> L-Methionine S-oxide. L-Methionine + Thioredoxin disulfide + H2O <=> L-Methionine S-oxide + Thioredoxin (R02025, EC 1.8.4.14). Catalysed by L-methionine (R)-S-oxide reductase: MALG_02874.
- Cob(I)yrinate a,c diamide <=> Adenosyl cobyrinate a,c diamide. Cob(I)yrinate a,c diamide + ATP <=> Adenosyl cobyrinate a,c diamide + Triphosphate (R05220, EC 2.5.1.17). Catalysed by cob(I)alamin adenosyltransferase: MALG_03140; cob(I)alamin adenosyltransferase: MALG_01214.
- Hypoxanthine <=> Adenine. Adenine + H2O <=> Hypoxanthine + Ammonia (R01244, EC 3.5.4.2). Catalysed by adenine deaminase: MALG_01120.
- Hypoxanthine <=> Deoxyinosine. Deoxyinosine + Orthophosphate <=> Hypoxanthine + 2-Deoxy-D-ribose 1-phosphate (R02748, EC 2.4.2.1). Catalysed by purine-nucleoside phosphorylase: MALG_02727.
- IMP <=> Hypoxanthine. IMP + Diphosphate <=> Hypoxanthine + 5-Phospho-alpha-D-ribose 1-diphosphate (R01132, EC 2.4.2.8). Catalysed by hypoxanthine phosphoribosyltransferase: MALG_01438.
- Dimethylallyl diphosphate <=> tRNA containing 6-isopentenyladenosine. Dimethylallyl diphosphate + tRNA adenine <=> Diphosphate + tRNA containing 6-isopentenyladenosine (R01122, EC 2.5.1.75). Catalysed by tRNA dimethylallyltransferase: MALG_01750.
- 3-Methyl-2-oxobutanoic acid <=> L-Valine. L-Valine + H2O + NAD+ <=> 3-Methyl-2-oxobutanoic acid + Ammonia + NADH + H+ (R01434, EC 1.4.1.9). Catalysed by leucine dehydrogenase: MALG_00834.
- 3-Methyl-2-oxobutanoic acid <=> [Dihydrolipoyllysine-residue (2-methylpropanoyl)transferase] S-(2-methylpropanoyl)dihydrolipoyllysine. 3-Methyl-2-oxobutanoic acid + Enzyme N6-(lipoyl)lysine <=> [Dihydrolipoyllysine-residue (2-methylpropanoyl)transferase] S-(2-methylpropanoyl)dihydrolipoyllysine + CO2 (R01701, EC 1.2.4.4). Catalysed by 2-oxoisovalerate dehydrogenase E1 component subunit alpha: MALG_04598; 2-oxoisovalerate dehydrogenase E1 component subunit beta: MALG_04599.
- 2-Oxobutanoate <=> 2-(alpha-Hydroxypropyl)thiamine diphosphate. 2-Oxobutanoate + Thiamin diphosphate <=> 2-(alpha-Hydroxypropyl)thiamine diphosphate + CO2 (R10996, EC 1.2.4.4). Catalysed by 2-oxoisovalerate dehydrogenase E1 component subunit alpha: MALG_04598; 2-oxoisovalerate dehydrogenase E1 component subunit beta: MALG_04599.
- 2-(alpha-Hydroxypropyl)thiamine diphosphate <=> Enzyme N6-(S-propyldihydrolipoyl)lysine. 2-(alpha-Hydroxypropyl)thiamine diphosphate + Enzyme N6-(lipoyl)lysine <=> Enzyme N6-(S-propyldihydrolipoyl)lysine + Thiamin diphosphate (R10997, EC 1.2.4.4). Catalysed by 2-oxoisovalerate dehydrogenase E1 component subunit alpha: MALG_04598; 2-oxoisovalerate dehydrogenase E1 component subunit beta: MALG_04599.
- (S)-3-Methyl-2-oxopentanoic acid <=> L-Isoleucine. L-Isoleucine + NAD+ + H2O <=> (S)-3-Methyl-2-oxopentanoic acid + Ammonia + NADH + H+ (R02196, EC 1.4.1.9). Catalysed by leucine dehydrogenase: MALG_00834.
- (S)-3-Methyl-2-oxopentanoic acid <=> [Dihydrolipoyllysine-residue (2-methylpropanoyl)transferase] S-(2-methylbutanoyl)dihydrolipoyllysine. (S)-3-Methyl-2-oxopentanoic acid + Enzyme N6-(lipoyl)lysine <=> [Dihydrolipoyllysine-residue (2-methylpropanoyl)transferase] S-(2-methylbutanoyl)dihydrolipoyllysine + CO2 (R04225, EC 1.2.4.4). Catalysed by 2-oxoisovalerate dehydrogenase E1 component subunit alpha: MALG_04598; 2-oxoisovalerate dehydrogenase E1 component subunit beta: MALG_04599.
- (S)-2-Methylbutanoyl-CoA <=> [Dihydrolipoyllysine-residue (2-methylpropanoyl)transferase] S-(2-methylbutanoyl)dihydrolipoyllysine. (S)-2-Methylbutanoyl-CoA + Enzyme N6-(dihydrolipoyl)lysine <=> CoA + [Dihydrolipoyllysine-residue (2-methylpropanoyl)transferase] S-(2-methylbutanoyl)dihydrolipoyllysine (R03174, EC 2.3.1.168). Catalysed by 2-oxoisovalerate dehydrogenase E2 component (dihydrolipoyl transacylase): MALG_04600.
- alpha-D-Glucose <=> D-Fructose (R00878, EC 5.3.1.5). Catalysed by xylose isomerase: MALG_03979, MALG_04063.
- D-Fructose <=> D-Fructose 6-phosphate. ATP + D-Fructose <=> ADP + D-Fructose 6-phosphate (R00760, EC 2.7.1.4). Catalysed by fructokinase: MALG_02643.
- D-Fructose 1-phosphate <=> Glycerone phosphate. D-Fructose 1-phosphate <=> Glycerone phosphate + D-Glyceraldehyde (R02568, EC 4.1.2.13). Catalysed by fructose-bisphosphate aldolase, class I: MALG_02083; fructose-bisphosphate aldolase, class II: MALG_04896.
- D-Mannose <=> D-Mannose 6-phosphate. Protein N(pi)-phospho-L-histidine + D-Mannose <=> Protein histidine + D-Mannose 6-phosphate (R02630, EC 2.7.1.191). Catalysed by mannose PTS system EIIA component: MALG_02917.
- alpha-D-Glucose <=> beta-D-Glucose (R01602, EC 5.1.3.3). Catalysed by aldose 1-epimerase: MALG_02552, MALG_04457.
- beta-D-Glucose <=> beta-D-Glucose 6-phosphate. ATP + beta-D-Glucose <=> ADP + beta-D-Glucose 6-phosphate (R01600, EC 2.7.1.2). Catalysed by glucokinase: MALG_01800.
- CTP <=> CMP. CTP + H2O <=> CMP + Diphosphate (R00515, EC 3.6.1.9, 3.6.1.-). Catalysed by nucleoside triphosphate diphosphatase: MALG_01377; nucleoside triphosphate pyrophosphatase: MALG_00636, MALG_03585.
- CMP <=> Cytidine. CMP + H2O <=> Cytidine + Orthophosphate (R00511, EC 3.1.3.5). Catalysed by 5'/3'-nucleotidase: MALG_02322; 5'-nucleotidase / UDP-sugar diphosphatase: MALG_02623.
- Cytidine <=> Uridine. Cytidine + H2O <=> Uridine + Ammonia (R01878, EC 3.5.4.5). Catalysed by cytidine deaminase: MALG_00682.
- Uracil <=> Pseudouridine 5'-phosphate. Uracil + D-Ribose 5-phosphate <=> Pseudouridine 5'-phosphate + H2O (R01055, EC 4.2.1.70). Catalysed by pseudouridylate synthase: MALG_01906.
- CDP <=> CMP. ATP + CMP <=> ADP + CDP (R00512, EC 2.7.4.25). Catalysed by CMP/dCMP kinase: MALG_02991.
- dCTP <=> dUTP. dCTP + H2O <=> dUTP + Ammonia (R02325, EC 3.5.4.13). Catalysed by dCTP deaminase: MALG_01891.
- dUDP <=> dUMP. ATP + dUMP <=> ADP + dUDP (R02098, EC 2.7.4.9). Catalysed by dTMP kinase: MALG_01516.
- D-Lysine <=> 6-Amino-2-oxohexanoate. D-Lysine + 2-Oxo acid <=> 6-Amino-2-oxohexanoate + D-Amino acid (R02851, EC 2.6.1.21). Catalysed by D-alanine transaminase: MALG_03005.
- L-Serine <=> Dehydroalanine. L-Serine <=> Dehydroalanine + H2O (R00590, EC 4.3.1.17). Catalysed by L-serine dehydratase: MALG_02197.
- L-Serine <=> 5,10-Methylenetetrahydromethanopterin. L-Serine + 5,6,7,8-Tetrahydromethanopterin <=> 5,10-Methylenetetrahydromethanopterin + Glycine + H2O (R09099, EC 2.1.2.1). Catalysed by glycine hydroxymethyltransferase: MALG_00677, MALG_02732.
- N-Acetyl-D-glucosamine <=> N-Acetyl-alpha-D-glucosamine 1-phosphate. N-Acetyl-D-glucosamine + ATP <=> N-Acetyl-alpha-D-glucosamine 1-phosphate + ADP (R08968, EC 2.7.1.162, 2.7.1.-). Catalysed by N-acetylmuramate 1-kinase: MALG_03509.
- Chitobiose <=> N-Acetyl-D-glucosamine. Chitobiose + H2O <=> 2 N-Acetyl-D-glucosamine (R00022, EC 3.2.1.52). Catalysed by beta-N-acetylhexosaminidase: MALG_01895.
- Uroporphyrinogen I <=> Coproporphyrinogen I. Uroporphyrinogen I <=> Coproporphyrinogen I + 4 CO2 (R04972, EC 4.1.1.37). Catalysed by uroporphyrinogen decarboxylase: MALG_00375.
- Heme <=> Heme O. Heme + H2O + trans,trans-Farnesyl diphosphate <=> Heme O + Diphosphate (R07411, EC 2.5.1.141). Catalysed by heme o synthase: MALG_00554.
- Heme O <=> Heme A. Heme O + H2O + 2 Acceptor <=> Heme A + 2 Reduced acceptor (R07412, EC 1.17.99.9). Catalysed by heme a synthase: MALG_01593.
- Hydroxyproline <=> L-1-Pyrroline-3-hydroxy-5-carboxylate. Hydroxyproline + NAD+ <=> L-1-Pyrroline-3-hydroxy-5-carboxylate + NADH + H+ (R03291, EC 1.5.1.2). Catalysed by pyrroline-5-carboxylate reductase: MALG_00584.
- Hydroxyproline <=> L-1-Pyrroline-3-hydroxy-5-carboxylate. Hydroxyproline + NADP+ <=> L-1-Pyrroline-3-hydroxy-5-carboxylate + NADPH + H+ (R03293, EC 1.5.1.2). Catalysed by pyrroline-5-carboxylate reductase: MALG_00584.
- alpha-D-Ribose 1-phosphate <=> D-Ribose 5-phosphate (R01057, EC 5.4.2.2, 5.4.2.7). Catalysed by phosphoglucomutase: MALG_01984; phosphopentomutase: MALG_00684.
- UMP <=> UTP. UTP + H2O <=> UMP + Diphosphate (R00662, EC 3.6.1.9, 3.6.1.-). Catalysed by nucleoside triphosphate diphosphatase: MALG_01377; nucleoside triphosphate pyrophosphatase: MALG_00636, MALG_03585.
- UMP <=> Uridine. UMP + H2O <=> Uridine + Orthophosphate (R00963, EC 3.1.3.5). Catalysed by 5'/3'-nucleotidase: MALG_02322; 5'-nucleotidase / UDP-sugar diphosphatase: MALG_02623.
- UMP <=> Uracil. UMP + Diphosphate <=> Uracil + 5-Phospho-alpha-D-ribose 1-diphosphate (R00966, EC 2.4.2.9). Catalysed by uracil phosphoribosyltransferase: MALG_00686.
- Thiamin diphosphate <=> Thiamin monophosphate. Thiamin diphosphate + H2O <=> Thiamin monophosphate + Orthophosphate (R00615, EC 3.6.1.-). Catalysed by ribosome biogenesis GTPase / thiamine phosphate phosphatase: MALG_02389.
- Thiamin diphosphate <=> Thiamin triphosphate. Thiamin diphosphate + ADP <=> Thiamin triphosphate + AMP (R11319, EC 2.7.4.3). Catalysed by adenylate kinase: MALG_00467, MALG_02536.
- Inositol 1-phosphate <=> myo-Inositol. Inositol 1-phosphate + H2O <=> myo-Inositol + Orthophosphate (R01185, EC 3.1.3.25). Catalysed by myo-inositol-1(or 4)-monophosphatase: MALG_00640, MALG_03160, MALG_03995, MALG_04886.
- myo-Inositol <=> 2,4,6/3,5-Pentahydroxycyclohexanone. myo-Inositol + NAD+ <=> 2,4,6/3,5-Pentahydroxycyclohexanone + NADH + H+ (R01183, EC 1.1.1.18). Catalysed by myo-inositol 2-dehydrogenase / D-chiro-inositol 1-dehydrogenase: MALG_02251.
- 2,4,6/3,5-Pentahydroxycyclohexanone <=> 3D-3,5/4-Trihydroxycyclohexane-1,2-dione. 2,4,6/3,5-Pentahydroxycyclohexanone <=> 3D-3,5/4-Trihydroxycyclohexane-1,2-dione + H2O (R02782, EC 4.2.1.44). Catalysed by inosose dehydratase: MALG_02248, MALG_04891.
- 3D-3,5/4-Trihydroxycyclohexane-1,2-dione <=> 5-Deoxy-D-glucuronate. 3D-3,5/4-Trihydroxycyclohexane-1,2-dione + H2O <=> 5-Deoxy-D-glucuronate (R08603, EC 3.7.1.22). Catalysed by 3D-(3,5/4)-trihydroxycyclohexane-1,2-dione acylhydrolase (decyclizing): MALG_02249, MALG_04893.
- 5-Deoxy-D-glucuronate <=> 2-Deoxy-5-keto-D-gluconic acid (R08503, EC 5.3.1.30). Catalysed by 5-deoxy-glucuronate isomerase: MALG_02247, MALG_04167, MALG_04895.
- Menaquinone <=> Menaquinol. Menaquinone + H+ + NADH <=> Menaquinol + NAD+ (R02964, EC 1.6.5.2). Catalysed by NAD(P)H dehydrogenase (quinone): MALG_02664; NAD(P)H dehydrogenase (quinone): MALG_03875.
- 3,4-Dihydroxybenzoate <=> 4-Carboxy-2-hydroxymuconate semialdehyde. 3,4-Dihydroxybenzoate + Oxygen <=> 4-Carboxy-2-hydroxymuconate semialdehyde (R01632, EC 1.13.11.8). Catalysed by protocatechuate 4,5-dioxygenase, alpha chain: MALG_02286; protocatechuate 4,5-dioxygenase, beta chain: MALG_02287.
- 4-Hydroxybenzoate <=> 3,4-Dihydroxybenzoate. 4-Hydroxybenzoate + Oxygen + NADPH + H+ <=> 3,4-Dihydroxybenzoate + NADP+ + H2O (R01298, EC 1.14.13.2). Catalysed by p-hydroxybenzoate 3-monooxygenase: MALG_02279, MALG_04243.
- 2-Polyprenyl-6-methoxyphenol <=> 2-Polyprenyl-6-methoxy-1,4-benzoquinone. 2-Polyprenyl-6-methoxyphenol + Oxygen <=> 2-Polyprenyl-6-methoxy-1,4-benzoquinone + H2O (R08773, EC 1.14.13.-). Catalysed by 2-octaprenyl-6-methoxyphenol hydroxylase: MALG_00346, MALG_02170.
- 2-Polyprenyl-6-methoxy-1,4-benzoquinone <=> 2-Polyprenyl-3-methyl-6-methoxy-1,4-benzoquinone. 2-Polyprenyl-6-methoxy-1,4-benzoquinone + S-Adenosyl-L-methionine <=> 2-Polyprenyl-3-methyl-6-methoxy-1,4-benzoquinone + S-Adenosyl-L-homocysteine (R08774). Catalysed by demethylmenaquinone methyltransferase / 2-methoxy-6-polyprenyl-1,4-benzoquinol methylase: MALG_03639.
- Links Ubiquinol and Ubiquinone. 2 Ubiquinol + Oxygen + 4 H+ <=> 2 Ubiquinone + 2 H2O + 4 H+ (R11325, EC 7.1.1.7). Catalysed by cytochrome bd ubiquinol oxidase subunit I: MALG_00975; cytochrome bd ubiquinol oxidase subunit II: MALG_00974.
- Carboxynorspermidine <=> Norspermidine. Carboxynorspermidine <=> Norspermidine + CO2 (R09082, EC 4.1.1.96). Catalysed by carboxynorspermidine decarboxylase: MALG_01297.
- meso-2,6-Diaminoheptanedioate <=> UDP-N-acetylmuramoyl-L-alanyl-gamma-D-glutamyl-meso-2,6-diaminopimelate. ATP + UDP-N-acetylmuramoyl-L-alanyl-D-glutamate + meso-2,6-Diaminoheptanedioate <=> ADP + Orthophosphate + UDP-N-acetylmuramoyl-L-alanyl-gamma-D-glutamyl-meso-2,6-diaminopimelate (R02788, EC 6.3.2.13). Catalysed by UDP-N-acetylmuramoyl-L-alanyl-D-glutamate--2,6-diaminopimelate ligase: MALG_01063.
- UDP-N-acetylmuramoyl-L-alanyl-gamma-D-glutamyl-meso-2,6-diaminopimelate <=> UDP-N-acetylmuramoyl-L-alanyl-D-glutamyl-6-carboxy-L-lysyl-D-alanyl-D-alanine. ATP + UDP-N-acetylmuramoyl-L-alanyl-gamma-D-glutamyl-meso-2,6-diaminopimelate + D-Alanyl-D-alanine <=> ADP + Orthophosphate + UDP-N-acetylmuramoyl-L-alanyl-D-glutamyl-6-carboxy-L-lysyl-D-alanyl-D-alanine (R04617, EC 6.3.2.10). Catalysed by UDP-N-acetylmuramoyl-tripeptide--D-alanyl-D-alanine ligase: MALG_01064.
- UDP-N-acetylmuramoyl-L-alanyl-D-glutamyl-6-carboxy-L-lysyl-D-alanyl-D-alanine <=> Undecaprenyl-diphospho-N-acetylmuramoyl-L-alanyl-D-glutamyl-meso-2,6-diaminopimeloyl-D-alanyl-D-alanine. UDP-N-acetylmuramoyl-L-alanyl-D-glutamyl-6-carboxy-L-lysyl-D-alanyl-D-alanine + di-trans,poly-cis-Undecaprenyl phosphate <=> UMP + Undecaprenyl-diphospho-N-acetylmuramoyl-L-alanyl-D-glutamyl-meso-2,6-diaminopimeloyl-D-alanyl-D-alanine (R05630, EC 2.7.8.13). Catalysed by phospho-N-acetylmuramoyl-pentapeptide-transferase: MALG_01065.
- Undecaprenyl-diphospho-N-acetylmuramoyl-L-alanyl-D-glutamyl-meso-2,6-diaminopimeloyl-D-alanyl-D-alanine <=> Undecaprenyl-diphospho-N-acetylmuramoyl-(N-acetylglucosamine)-L-alanyl-D-glutamyl-meso-2,6-diaminopimeloyl-D-alanyl-D-alanine. Undecaprenyl-diphospho-N-acetylmuramoyl-L-alanyl-D-glutamyl-meso-2,6-diaminopimeloyl-D-alanyl-D-alanine + UDP-N-acetyl-alpha-D-glucosamine <=> Undecaprenyl-diphospho-N-acetylmuramoyl-(N-acetylglucosamine)-L-alanyl-D-glutamyl-meso-2,6-diaminopimeloyl-D-alanyl-D-alanine + UDP (R05032, EC 2.4.1.227). Catalysed by UDP-N-acetylglucosamine--N-acetylmuramyl-(pentapeptide) pyrophosphoryl-undecaprenol N-acetylglucosamine transferase: MALG_01070.
- UDP-glucose <=> D-Glucose 1-phosphate. UDP-glucose + H2O <=> UMP + D-Glucose 1-phosphate (R00287, EC 3.6.1.9). Catalysed by nucleoside triphosphate diphosphatase: MALG_01377.
- Sucrose <=> D-Glucose + D-Fructose. Sucrose + H2O <=> D-Fructose + D-Glucose (R00801, EC 3.2.1.20, 3.2.1.26). Catalysed by alpha-glucosidase: MALG_00051, MALG_01795; beta-fructofuranosidase: MALG_00815.
- Sucrose <=> D-Glucose 1-phosphate. Sucrose + Orthophosphate <=> D-Fructose + D-Glucose 1-phosphate (R00803, EC 2.4.1.7). Catalysed by sucrose phosphorylase: MALG_02976.
- Cellobiose <=> D-Glucose. Cellobiose + H2O <=> 2 D-Glucose (R00306, EC 3.2.1.21). Catalysed by beta-glucosidase: MALG_02837.
- Cellodextrin <=> Cellobiose. Cellodextrin + (n-2) H2O <=> (n-2) D-Glucose + Cellobiose (R02887, EC 3.2.1.21). Catalysed by beta-glucosidase: MALG_02837.
- beta-D-Glucoside <=> D-Glucose. beta-D-Glucoside + H2O <=> D-Glucose + ROH (R03527, EC 3.2.1.21). Catalysed by beta-glucosidase: MALG_02837.
- D-Glucuronolactone <=> D-Glucarate. D-Glucuronolactone + NAD+ + 2 H2O <=> D-Glucarate + NADH + H+ (R02957, EC 1.2.1.3). Catalysed by aldehyde dehydrogenase (NAD+): MALG_00387, MALG_03430, MALG_03453.
- 2,5-Dioxopentanoate <=> 2-Oxoglutarate. 2,5-Dioxopentanoate + NAD+ + H2O <=> 2-Oxoglutarate + NADH + H+ (R11768, EC 1.2.1.-). Catalysed by alpha-ketoglutaric semialdehyde dehydrogenase: MALG_00062.
- L-Lyxonate <=> 2-Dehydro-3-deoxy-L-arabinonate. L-Lyxonate <=> 2-Dehydro-3-deoxy-L-arabinonate + H2O (R12761, EC 4.2.1.176). Catalysed by L-lyxonate dehydratase: MALG_04380.
- 2-Dehydro-3-deoxy-L-arabinonate <=> 2,5-Dioxopentanoate. 2-Dehydro-3-deoxy-L-arabinonate <=> 2,5-Dioxopentanoate + H2O (R02278, EC 4.2.1.43). Catalysed by 2-keto-3-deoxy-L-arabinonate dehydratase: MALG_03895, MALG_04381, MALG_04456.
- L-Arabinonate <=> 2-Dehydro-3-deoxy-L-arabinonate. L-Arabinonate <=> 2-Dehydro-3-deoxy-L-arabinonate + H2O (R02522, EC 4.2.1.25). Catalysed by L-arabonate dehydrase: MALG_04459.
- O-Succinyl-L-homoserine <=> L-Homocysteine. O-Succinyl-L-homoserine + Hydrogen sulfide <=> L-Homocysteine + Succinate (R01288, EC 2.5.1.-). Catalysed by O-succinylhomoserine sulfhydrylase: MALG_01045, MALG_01780.
- Indole-3-acetaldehyde <=> Indole-3-acetate. Indole-3-acetaldehyde + NAD+ + H2O <=> Indole-3-acetate + NADH + H+ (R02678, EC 1.2.1.3). Catalysed by aldehyde dehydrogenase (NAD+): MALG_00387, MALG_03430, MALG_03453.
- (Indol-3-yl)acetamide <=> Indole-3-acetate. (Indol-3-yl)acetamide + H2O <=> Indole-3-acetate + Ammonia (R03096, EC 3.5.1.4). Catalysed by amidase: MALG_04034, MALG_04036.
- 4-Hydroxybenzoyl-CoA <=> 4-Hydroxybenzoate. 4-Hydroxybenzoyl-CoA + H2O <=> 4-Hydroxybenzoate + CoA (R01301, EC 3.1.2.23). Catalysed by 4-hydroxybenzoyl-CoA thioesterase: MALG_04444.
- 3,4-Dihydroxyphenylacetaldehyde <=> 3,4-Dihydroxyphenylacetate. 3,4-Dihydroxyphenylacetaldehyde + NAD+ + H2O <=> 3,4-Dihydroxyphenylacetate + NADH + H+ (R03300, EC 1.2.1.39). Catalysed by phenylacetaldehyde dehydrogenase: MALG_04872.
- L-Formylkynurenine <=> Formylanthranilate. L-Formylkynurenine + H2O <=> Formylanthranilate + L-Alanine (R03936, EC 3.7.1.3). Catalysed by kynureninase: MALG_04452.
- Formylanthranilate <=> Anthranilate. Formylanthranilate + H2O <=> Formate + Anthranilate (R00988, EC 3.5.1.9). Catalysed by arylformamidase: MALG_04454.
- Anthranilate <=> L-Kynurenine. L-Kynurenine + H2O <=> Anthranilate + L-Alanine (R00987, EC 3.7.1.3). Catalysed by kynureninase: MALG_04452.
- 3-Hydroxyanthranilate <=> Cinnavalininate. 2 3-Hydroxyanthranilate + 4 Oxygen <=> Cinnavalininate + 2 Superoxide + 2 Hydrogen peroxide + 2 H+ (R02670, EC 1.11.1.21). Catalysed by catalase-peroxidase: MALG_01269, MALG_03117.
